A KEGG organism pathway
Organism: Listeria monocytogenes EGD (serotype 1/2a) (Prokaryotes > Bacteria > Bacilli > Listeria)
Derived from the reference map by orthology, which does not show that the pathway is active here.

## Interactions and regulation (reference wiring, genes placed by orthology)
Key: -> activation, -| inhibition, => induced expression, =| repressed expression, --- binding, -+- dissociation, ..> indirect effect, -/- lost interaction, ... state change.
Orthophosphate is linked to the complex of LMON_2507 [pstB]/LMON_2508 [pstB] + LMON_2509 [pstA] + LMON_2510 [pstC] + LMON_2511 [pstS] (relation type not given)
L-Glutamine is linked to the complex of LMON_0850 [glnQ] + LMON_0849 [glnH] (relation type not given)
Teichoic acid is linked to the complex of LMON_1085 [tagH] + LMON_1084 [tagG] (relation type not given)
Hemine is linked to the complex of LMON_2384 [hrtA]/LMON_2596 [hrtA] + LMON_2383 [hrtB]/LMON_2597 [hrtB] (relation type not given)
Spermidine/Putrescine is linked to the complex of LMON_0811 [potA] + LMON_0812 [potB] + LMON_0813 [potC] + LMON_0814 [potD] (relation type not given)
Molybdate is linked to the complex of LMON_1049 [modC] + LMON_1050 [modB] + LMON_1051 [modA] (relation type not given)
L-Cystine is linked to the complex of LMON_2358 [tcyN] + LMON_2359 [tcyM] + LMON_2360 [tcyL] + LMON_2361 [tcyK] (relation type not given)
Bacitracin is linked to the complex of LMON_1814 [bceA]/LMON_2188 [bceA] + LMON_1812 [bceB]/LMON_2189 [bceB] (relation type not given)
L-Arginine/L-Lysine/L-Histidine is linked to the complex of arpJ + LMON_2327 [artR] (relation type not given)
Maltose/Maltodextrin is linked to LMON_0276 [msmX] (relation type not given)
Betaine/Choline/L-Proline is linked to the complex of gbuA + gbuB + gbuC (relation type not given)
Betaine/Choline/L-Proline is linked to the complex of opuCA/LMON_1484 [opuA] + opuCD/opuCB/LMON_1485 [opuC] + opuCC/LMON_1485 [opuC] (relation type not given)
Galactose oligosaccharide/Cyclomaltodextrin/Maltodextrin is linked to the complex of LMON_0276 [msmX] + LMON_2197 [ganQ] + LMON_2198 [ganP] + LMON_2199 [cycB] (relation type not given)
Melibiose/Raffinose/Isomaltotriose is linked to LMON_0276 [msmX] (relation type not given)
Mannitol/D-Sorbitol is linked to LMON_0276 [msmX] (relation type not given)
D-Methionine is linked to the complex of LMON_0286 [metN]/LMON_2430 [metN] + LMON_0285 [metI]/LMON_2429 [metI] + LMON_0287 [metQ]/LMON_2428 [metQ] (relation type not given)
Sucrose/Maltose/alpha,alpha-Trehalose is linked to LMON_0276 [msmX] (relation type not given)
Aldotetraouronic acid is linked to the complex of LMON_2079 [lplC] + LMON_2080 [lplB] + LMON_2078 [lplA] (relation type not given)
Oligopeptide is linked to the complex of LMON_2268 [oppF] + LMON_2269 [oppD] + LMON_2270 [oppC] + LMON_2271 [oppB] + LMON_2272 [oppA] (relation type not given)
Cellobiose is linked to LMON_0276 [msmX] (relation type not given)
alpha-1,5-L-Arabinobiose/alpha-1,5-L-Arabinotriose/alpha-1,5-L-Arabinotetraose is linked to LMON_0276 [msmX] (relation type not given)
Chitobiose is linked to LMON_0276 [msmX] (relation type not given)
Manganese is linked to the complex of LMON_1917 [mntA] + LMON_1916 [mntB] + LMON_1915 [mntC] (relation type not given)
D-Glucose/D-Mannose is linked to LMON_0276 [msmX] (relation type not given)
Adenosine/Inosine/Uridine is linked to the complex of tcsA + LMON_1453 [nupC] + LMON_1451 [nupA] + LMON_1452 [nupB] (relation type not given)
Zinc cation is linked to the complex of zurA/LMON_0151 [znuC] + zurM/LMON_0152 [znuB] + LMON_0150 [znuA]/LMON_1738 [znuA] (relation type not given)
Cobalt ion is linked to the complex of cbiQ + LMON_1197 [cbiM] + LMON_1200 [cbiO] + LMON_1198 [cbiN] (relation type not given)
Nickel is linked to the complex of cbiQ + LMON_1197 [cbiM] + LMON_1200 [cbiO] (relation type not given)
Biotin is linked to LMON_0599 [bioY] (relation type not given)
Biotin is linked to the complex of LMON_2620 [ecfT]/LMON_2656 [ecfT] + LMON_2622 [ecfA1] + LMON_0599 [bioY] + LMON_2621 [ecfA2] (relation type not given)

## Genes
gbuA (LMON_1024): Glycine betaine ABC transport system, ATP-binding protein OpuAA [K02000; EC 7.6.2.9]
gbuB (LMON_1025): Glycine betaine ABC transport system, permease protein OpuAB [K02001]
gbuC (LMON_1026): Glycine betaine ABC transport system, glycine betaine-binding protein OpuAC [K02002]
LMON_1200: ATPase component CbiO of energizing module of cobalt ECF transporter [K02006]
LMON_1197: Substrate-specific component CbiM of cobalt ECF transporter [K02007]
cbiQ (LMON_1199): Transmembrane component CbiQ of energizing module of cobalt ECF transporter [K02008]
LMON_1198: Additional substrate-specific component CbiN of cobalt ECF transporter [K02009]
LMON_1049: Molybdenum transport ATP-binding protein ModC (TC 3.A.1.8.1) [K02017; EC 7.3.2.5]
LMON_1050: Molybdenum transport system permease protein ModB (TC 3.A.1.8.1) [K02018]
LMON_1051: Molybdenum ABC transporter, periplasmic molybdenum-binding protein ModA (TC 3.A.1.8.1) [K02020]
LMON_2507: Phosphate transport ATP-binding protein PstB (TC 3.A.1.7.1) [K02036; EC 7.3.2.1]
LMON_2508: Phosphate transport ATP-binding protein PstB (TC 3.A.1.7.1) [K02036; EC 7.3.2.1]
LMON_2510: Phosphate transport system permease protein PstC (TC 3.A.1.7.1) [K02037]
LMON_2509: Phosphate transport system permease protein PstA (TC 3.A.1.7.1) [K02038]
LMON_2511: Phosphate ABC transporter, periplasmic phosphate-binding protein PstS (TC 3.A.1.7.1) [K02040]
LMON_0286: Methionine ABC transporter ATP-binding protein [K02071]
LMON_2430: Methionine ABC transporter ATP-binding protein [K02071]
LMON_0285: Methionine ABC transporter permease protein [K02072]
LMON_2429: Methionine ABC transporter permease protein [K02072]
LMON_0287: Methionine ABC transporter substrate-binding protein [K02073]
LMON_2428: Methionine ABC transporter substrate-binding protein [K02073]
LMON_0599: Substrate-specific component BioY of biotin ECF transporter [K03523]
LMON_1485: Glycine betaine ABC transport system, permease protein OpuAB / Glycine betaine ABC transport system, glycine betaine-binding protein OpuAC [K05845, K05846]
opuCC (LMON_1489): Osmotically activated L-carnitine/choline ABC transporter, substrate-binding protein OpuCC [K05845]
opuCD (LMON_1488): Osmotically activated L-carnitine/choline ABC transporter, permease protein OpuCD [K05846]
opuCB (LMON_1490): Osmotically activated L-carnitine/choline ABC transporter, permease protein OpuCB [K05846]
LMON_1484: Glycine betaine ABC transport system, ATP-binding protein OpuAA [K05847; EC 7.6.2.9]
opuCA (LMON_1491): Osmotically activated L-carnitine/choline ABC transporter, ATP-binding protein OpuCA [K05847; EC 7.6.2.9]
tcsA (LMON_1450): Unspecified monosaccharide ABC transport system, substrate-binding component / CD4+ T cell-stimulating antigen, lipoprotein [K07335]
LMON_1084: Teichoic acid translocation permease protein TagG [K09692]
LMON_1085: Teichoic acid export ATP-binding protein TagH [K09693; EC 7.5.2.4]
ftsX (LMON_2518): Cell division protein FtsX [K09811]
ftsE (LMON_2519): Cell division transporter, ATP-binding protein FtsE (TC 3.A.5.1.1) [K09812]
LMON_2383: ABC transporter, permease protein [K09813]
LMON_2597: Heme efflux system permease HrtB [K09813]
LMON_2384: ABC transporter ATP-binding protein YvcR [K09814; EC 7.6.2.-]
LMON_2596: Heme efflux system ATPase HrtA [K09814; EC 7.6.2.-]
LMON_0150: Zinc ABC transporter, periplasmic-binding protein ZnuA [K09815]
LMON_1738: Lmo1671 protein [K09815]
LMON_0152: Zinc ABC transporter, inner membrane permease protein ZnuB [K09816]
zurM (LMON_1509): Zinc ABC transporter, inner membrane permease protein ZnuB [K09816]
LMON_0151: Zinc ABC transporter, ATP-binding protein ZnuC [K09817; EC 7.2.2.20]
zurA (LMON_1510): Zinc ABC transporter, ATP-binding protein ZnuC [K09817; EC 7.2.2.20]
LMON_0849: / Glutamine transport system permease protein GlnP (TC 3.A.1.3.2) [K10036, K10037]
LMON_0850: Glutamate transport ATP-binding protein [K10038; EC 7.4.2.1]
LMON_0276: Multiple sugar ABC transporter, ATP-binding protein [K10112; EC 7.5.2.-]
LMON_2268: Oligopeptide transport ATP-binding protein OppF (TC 3.A.1.5.1) [K10823]
LMON_0995: Methionine ABC transporter ATP-binding protein [K11050]
LMON_0996: ABC transporter, permease protein [K11051]
LMON_0814: ABC transporter, periplasmic spermidine putrescine-binding protein PotD (TC 3.A.1.11.1) [K11069]
LMON_0813: Spermidine Putrescine ABC transporter permease component potC (TC_3.A.1.11.1) [K11070]
LMON_0812: Spermidine Putrescine ABC transporter permease component PotB (TC 3.A.1.11.1) [K11071]
LMON_0811: Putrescine transport ATP-binding protein PotA (TC 3.A.1.11.1) [K11072; EC 7.6.2.11]
LMON_1814: Bacitracin export ATP-binding protein BceA [K11631]
LMON_2188: Bacitracin export ATP-binding protein BceA [K11631]
LMON_1812: Bacitracin export permease protein BceB [K11632]
LMON_2189: Bacitracin export permease protein BceB [K11632]
LMON_2272: Oligopeptide ABC transporter, periplasmic oligopeptide-binding protein OppA (TC 3.A.1.5.1) [K15580]
LMON_2271: Oligopeptide transport system permease protein OppB (TC 3.A.1.5.1) [K15581]
LMON_2270: Oligopeptide transport system permease protein OppC (TC 3.A.1.5.1) [K15582]
LMON_2269: Oligopeptide transport ATP-binding protein OppD (TC 3.A.1.5.1) [K15583]
LMON_2199: Maltose/maltodextrin ABC transporter, substrate binding periplasmic protein MalE [K15770]
LMON_2198: Maltose/maltodextrin ABC transporter, permease protein MalF [K15771]
LMON_2197: Maltose/maltodextrin ABC transporter, permease protein MalG [K15772]
cydD (LMON_2737): Transport ATP-binding protein CydD [K16012]
cydC (LMON_2738): Transport ATP-binding protein CydC [K16013]
LMON_2620: Transmembrane component of general energizing module of ECF transporters [K16785]
LMON_2656: Transmembrane component of general energizing module of ECF transporters [K16785]
LMON_2622: ATPase component of general energizing module of ECF transporters [K16786; EC 7.-.-.-]
LMON_2621: ATPase component of general energizing module of ECF transporters [K16787; EC 7.-.-.-]
LMON_2315: membrane protein [K16919]
LMON_2791: membrane protein [K16919]
LMON_2316: FIG00775611: hypothetical protein [K16921]
LMON_2792: ABC transporter, ATP-binding protein [K16921]
LMON_2361: L-Cystine ABC transporter, periplasmic cystine-binding protein TcyK [K16957]
LMON_2360: L-Cystine ABC transporter, permease protein TcyL [K16958]
LMON_2359: L-Cystine ABC transporter, permease protein TcyM [K16959]
LMON_2358: L-Cystine ABC transporter, ATP-binding protein TcyN [K16960; EC 7.4.2.1]
arpJ (LMON_2326): Amino acid ABC transporter, amino acid-binding/permease protein [K17077, K23059]
LMON_2078: Multiple sugar ABC transporter, substrate-binding protein [K17318]
LMON_2080: ABC transporter, permease protein [K17319]
LMON_2079: ABC transporter, permease protein [K17320]
LMON_2767: Lipid A export ATP-binding/permease protein MsbA [K18104; EC 7.6.2.2]
LMON_0926: ABC transporter, ATP-binding protein [K18231]
LMON_0608: Lipid A export ATP-binding/permease protein MsbA [K18887]
LMON_0609: Lipid A export ATP-binding/permease protein MsbA [K18888]
LMON_0107: Lipid A export ATP-binding/permease protein MsbA [K18889]
LMON_1719: ABC transporter, ATP-binding/permease protein [K18889]
LMON_0106: Lipid A export ATP-binding/permease protein MsbA [K18890]
LMON_1718: ABC transporter, ATP-binding and permease protein [K18890]
LMON_2773: Lipid A export ATP-binding/permease protein MsbA [K18891]
LMON_2774: Lipid A export ATP-binding/permease protein MsbA [K18892]
LMON_1917: Manganese ABC transporter, ATP-binding protein SitB [K19973; EC 7.2.2.5]
LMON_1915: Manganese ABC transporter, periplasmic-binding protein SitA [K19975]
LMON_1916: Manganese ABC transporter, inner membrane permease protein SitD [K19976]
LMON_2327: amino acid ABC transporter, ATP-binding protein [K23060; EC 7.4.2.1]
LMON_1452: Unspecified monosaccharide ABC transport system, permease component Ia (FIG025991) / Unspecified monosaccharide ABC transport system, permease component Ib (FIG143636) [K23535]
LMON_1453: Unspecified monosaccharide ABC transport system, permease component 2 [K23536]
LMON_1451: Unspecified monosaccharide ABC transport system, ATP-binding protein [K23537]

Name of this pathway: ABC transporters - Listeria monocytogenes EGD (serotype 1/2a)
KEGG pathway lmod02010
Class: Environmental Information Processing > Membrane transport
